One subsystem of Bacillus subtilis subsp. subtilis str. 168 SEED model (ModelSEED/ProjectNotebooks), a genome-scale metabolic model of Bacillus subtilis subsp. subtilis str. 168: 9 reactions and 10 genes.

1. glycine oxidase, EC 1.4.3.19
   Glycine → 3 H+ + Iminoglycine  (cytosol)
   Genes: peg.1168

2. 4-amino-5-hydroxymethyl-2-methylpyrimidine synthetase
   H2O + AIR ⇌ 0.5 O2 + Phosphate + 2 H+ + Glycolaldehyde + Toxopyrimidine  (cytosol)
   Genes: peg.878

3. ATP:4-amino-5-hydroxymethyl-2-methylpyrimidine 5-phosphotransferase, EC 2.7.1.49
   ATP + Toxopyrimidine ⇌ ADP + 4-Amino-5-phosphomethyl-2-methylpyrimidine  (cytosol)
   Genes: (peg.1172) or (peg.3807)

4. ATP:4-amino-2-methyl-5-phosphomethylpyrimidine phosphotransferase, EC 2.7.4.7
   ATP + 4-Amino-5-phosphomethyl-2-methylpyrimidine ⇌ ADP + 4-Amino-2-methyl-5-diphosphomethylpyrimidine  (cytosol)
   Genes: (peg.1172) or (peg.3807)

5. 2-Methyl-4-amino-5-hydroxymethylpyrimidine-diphosphate:4-methyl-5-, EC 2.5.1.3
   H+ + 4-Methyl-5--2-phosphoethyl-thiazole + 4-Amino-2-methyl-5-diphosphomethylpyrimidine ⇌ PPi + Thiamine phosphate  (cytosol)
   Genes: (peg.1167) or (peg.3834)

6. ATP:thiamin-phosphate phosphotransferase, EC 2.7.4.16
   ATP + Thiamine phosphate ⇌ ADP + TPP  (cytosol)
   Genes: peg.590

7. ATP:thiamin pyrophosphotransferase, EC 2.7.6.2
   ATP + Thiamin ⇌ AMP + TPP  (cytosol)
   Genes: peg.1582

8. Thiamin hydrolase, EC 3.5.99.2
   H2O + Thiamin ⇌ H+ + Toxopyrimidine + 4-Methyl-5--2-hydroxyethyl-thiazole  (cytosol)
   Genes: peg.1166

9. ATP:4-methyl-5-(2-hydroxyethyl)-thiazole 2-phosphotransferase, EC 2.7.1.50
   ATP + 4-Methyl-5--2-hydroxyethyl-thiazole ⇌ ADP + 4-Methyl-5--2-phosphoethyl-thiazole  (cytosol)
   Genes: peg.3835

Genes: peg.1168, peg.878, peg.1172, peg.3807, peg.1166, peg.1582, peg.590, peg.1167, peg.3834, peg.3835

Subsystem: Thiamin biosynthesis